cholesterol degradation to androstenedione I (cholesterol oxidase) in Roseicyclus elongatus
Subsystem of Roseibacterium-elongatum (paromita98/RECONSTRUCTION-OF-GENOME-SCALE-METABOLIC-MODEL), a genome-scale metabolic model of Roseicyclus elongatus. It holds 41 reactions and 4 genes.

- CoA + 3-Oxoadipyl-CoA → Acetyl-CoA + Succinyl-CoA in the cytosol. Succinyl-CoA:acetyl-CoA C-acyltransferase (EC 2.3.1.174), encoded by NZ_CP004372_1_2277660_2278862. KEGG R00829; MetaNetX MNXR94967.
- Acetyl-CoA + Propionyl-CoA ⇌ CoA + 2-Methylacetoacetyl-CoA in the cytosol. acetyl-CoA:propanoyl-CoA 2-C-acetyltransferase (EC 2.3.1.9, 2.3.1.16), encoded by NZ_CP004372_1_2277660_2278862. KEGG R00927; MetaNetX MNXR95195.
- Acetyl-CoA + Butyryl-CoA ⇌ CoA + 3-Oxohexanoyl-CoA in the cytosol. butanoyl-CoA:acetyl-CoA C-butanoyltransferase (EC 2.3.1.9, 2.3.1.16), encoded by NZ_CP004372_1_2277660_2278862. KEGG R01177; MetaNetX MNXR95196.
- NAD + (S)-Hydroxyhexanoyl-CoA ⇌ H+ + NADH + 3-Oxohexanoyl-CoA in the cytosol. (S)-Hydroxyhexanoyl-CoA:NAD+ oxidoreductase (EC 1.1.1.35), encoded by NZ_CP004372_1_2295859_2297715 or NZ_CP004372_1_3503063_3505222. KEGG R04748; MetaNetX MNXR100543.
- Acetyl-CoA + Octanoyl-CoA ⇌ CoA + 3-Oxodecanoyl-CoA in the cytosol. Octanoyl-CoA:acetyl-CoA C-acyltransferase (EC 2.3.1.9, 2.3.1.16), encoded by NZ_CP004372_1_2277660_2278862. KEGG R03778; MetaNetX MNXR95198.
- NAD + (S)-Hydroxydecanoyl-CoA ⇌ H+ + NADH + 3-Oxodecanoyl-CoA in the cytosol. (S)-Hydroxydecanoyl-CoA:NAD+ oxidoreductase (EC 1.1.1.35), encoded by NZ_CP004372_1_2295859_2297715 or NZ_CP004372_1_3503063_3505222. KEGG R04743; MetaNetX MNXR100545.
- Acetyl-CoA + Myristoyl-CoA ⇌ CoA + 3-Oxopalmitoyl-CoA in the cytosol. myristoyl-CoA:acetylCoA C-myristoyltransferase (EC 2.3.1.9, 2.3.1.16), encoded by NZ_CP004372_1_2277660_2278862. KEGG R03991; MetaNetX MNXR95203.
- NAD + (S)-3-Hydroxyhexadecanoyl-CoA ⇌ H+ + NADH + 3-Oxopalmitoyl-CoA in the cytosol. (S)-3-Hydroxyhexadecanoyl-CoA:NAD+ oxidoreductase (EC 1.1.1.35), encoded by NZ_CP004372_1_2295859_2297715 or NZ_CP004372_1_3503063_3505222. KEGG R04737; MetaNetX MNXR100548.
- Acetyl-CoA + Decanoyl-CoA ⇌ CoA + 3-Oxododecanoyl-CoA in the cytosol. Decanoyl-CoA:acetyl-CoA C-acyltransferase (EC 2.3.1.9, 2.3.1.16), encoded by NZ_CP004372_1_2277660_2278862. KEGG R04742; MetaNetX MNXR95200.
- NAD + (S)-3-Hydroxydodecanoyl-CoA ⇌ H+ + NADH + 3-Oxododecanoyl-CoA in the cytosol. (S)-3-Hydroxydodecanoyl-CoA:NAD+ oxidoreductase (EC 1.1.1.35), encoded by NZ_CP004372_1_2295859_2297715 or NZ_CP004372_1_3503063_3505222. KEGG R04741; MetaNetX MNXR100546.
- Acetyl-CoA + Hexanoyl-CoA ⇌ CoA + 3-Oxooctanoyl-CoA in the cytosol. Hexanoyl-CoA:acetyl-CoA C-acyltransferase (EC 2.3.1.9, 2.3.1.16), encoded by NZ_CP004372_1_2277660_2278862. KEGG R04747; MetaNetX MNXR109092.
- NAD + (S)-Hydroxyoctanoyl-CoA ⇌ H+ + NADH + 3-Oxooctanoyl-CoA in the cytosol. (S)-Hydroxyoctanoyl-CoA:NAD+ oxidoreductase (EC 1.1.1.35), encoded by NZ_CP004372_1_2295859_2297715 or NZ_CP004372_1_3503063_3505222. KEGG R04745; MetaNetX MNXR100544.
- CoA + Benzoyl acetyl-CoA ⇌ H+ + Acetyl-CoA + Benzoyl-CoA in the cytosol. rxn03796 (EC 2.3.1.9, 2.3.1.16), encoded by NZ_CP004372_1_2277660_2278862. KEGG R05506; MetaNetX MNXR109642.
- Acetyl-CoA + Acyl-CoA ⇌ CoA + 3-Oxoacyl-CoA in the cytosol. Acyl-CoA:acetyl-CoA C-acyltransferase (EC 2.3.1.9, 2.3.1.16), encoded by NZ_CP004372_1_2277660_2278862. KEGG R00391; MetaNetX MNXR100928.
- NAD + (S)-3-Hydroxyacyl-CoA ⇌ H+ + NADH + 3-Oxoacyl-CoA in the cytosol. (3S)-3-Hydroxyacyl-CoA:NAD+ oxidoreductase (EC 1.1.1.35), encoded by NZ_CP004372_1_2295859_2297715 or NZ_CP004372_1_3503063_3505222. KEGG R01778; MetaNetX MNXR100551.
- Acetyl-CoA + Lauroyl-CoA ⇌ CoA + 3-Oxotetradecanoyl-CoA in the cytosol. Lauroyl-CoA:acetyl-CoA C-acyltransferase (EC 2.3.1.9, 2.3.1.16), encoded by NZ_CP004372_1_2277660_2278862. KEGG R03858; MetaNetX MNXR95201.
- H+ + NADH + 3-Oxotetradecanoyl-CoA → NAD + (S)-3-Hydroxytetradecanoyl-CoA in the cytosol. (S)-3-Hydroxytetradecanoyl-CoA:NAD+ oxidoreductase (EC 1.1.1.35), encoded by NZ_CP004372_1_2295859_2297715 or NZ_CP004372_1_3503063_3505222. KEGG R04739; MetaNetX MNXR100547.
- Acetyl-CoA + OPC6-CoA ⇌ CoA + 3-Oxo-OPC8-CoA in the cytosol. rxn07681 (EC 2.3.1.9, 2.3.1.16), encoded by NZ_CP004372_1_2277660_2278862. KEGG R07891; MetaNetX MNXR111474.
- NAD + 3-Hydroxy-OPC8-CoA ⇌ H+ + NADH + 3-Oxo-OPC8-CoA in the cytosol. rxn07680 (EC 1.1.1.35), encoded by NZ_CP004372_1_2295859_2297715 or NZ_CP004372_1_3503063_3505222. KEGG R07890; MetaNetX MNXR111473.
- Acetyl-CoA + OPC4-CoA ⇌ CoA + 3-Oxo-OPC6-CoA in the cytosol. rxn07685 (EC 2.3.1.9, 2.3.1.16), encoded by NZ_CP004372_1_2277660_2278862. KEGG R07895; MetaNetX MNXR111478.
- NAD + 3-Hydroxy-OPC6-CoA ⇌ H+ + NADH + 3-Oxo-OPC6-CoA in the cytosol. rxn07684 (EC 1.1.1.35), encoded by NZ_CP004372_1_2295859_2297715 or NZ_CP004372_1_3503063_3505222. KEGG R07894; MetaNetX MNXR111477.
- Acetyl-CoA + (+)-7-Isojasmonic acid CoA ⇌ CoA + 3-Oxo-OPC4-CoA in the cytosol. rxn07689 (EC 2.3.1.9, 2.3.1.16), encoded by NZ_CP004372_1_2277660_2278862. KEGG R07899; MetaNetX MNXR111482.
- NAD + 3-Hydroxy-OPC4-CoA ⇌ H+ + NADH + 3-Oxo-OPC4-CoA in the cytosol. rxn07688 (EC 1.1.1.35), encoded by NZ_CP004372_1_2295859_2297715 or NZ_CP004372_1_3503063_3505222. KEGG R07898; MetaNetX MNXR111481.
- Acetyl-CoA + (4Z,7Z,10Z,13Z,16Z,19Z)-Docosahexaenoyl-CoA ⇌ CoA + (6Z,9Z,12Z,15Z,18Z,21Z)-3-Oxotetracosahexa-6,9,12,15,18,21-enoyl-CoA in the cytosol. rxn07727 (EC 2.3.1.9, 2.3.1.16), encoded by NZ_CP004372_1_2277660_2278862. KEGG R07937; MetaNetX MNXR111520.
- Acetyl-CoA + (4Z,7Z,10Z,13Z,16Z)-Docosapentaenoyl-CoA ⇌ CoA + (6Z,9Z,12Z,15Z,18Z)-3-Oxotetracosapenta-6,9,12,15,18-enoyl-CoA in the cytosol. rxn07743 (EC 2.3.1.9, 2.3.1.16), encoded by NZ_CP004372_1_2277660_2278862. KEGG R07953; MetaNetX MNXR111536.
- CoA + 7-Methyl-3-oxo-6-octenoyl-CoA ⇌ Acetyl-CoA + 5-Methylhex-4-enoyl-CoA in the cytosol. 7-methyl-3-oxo-6-octenoyl-CoA:acetyl-CoA C-acyltransferase (EC 2.3.1.9, 2.3.1.16), encoded by NZ_CP004372_1_2277660_2278862. KEGG R08091; MetaNetX MNXR111670.
- CoA + 5-Methyl-3-oxo-4-hexenoyl-CoA ⇌ H+ + Acetyl-CoA + Dimethylacryloyl-CoA in the cytosol. 3-methylcrotonyl-CoA:acetyl-CoA C-acyltransferase (EC 2.3.1.9, 2.3.1.16), encoded by NZ_CP004372_1_2277660_2278862. KEGG R08095; MetaNetX MNXR111674.
- NAD + (S)-3-Hydroxybutyryl-CoA ⇌ H+ + NADH + Acetoacetyl-CoA in the cytosol. (S)-3-Hydroxybutanoyl-CoA:NAD+ oxidoreductase (EC 1.1.1.35), encoded by NZ_CP004372_1_2295859_2297715 or NZ_CP004372_1_3503063_3505222. KEGG R01975; MetaNetX MNXR100541.
- NAD + 3alpha,7alpha,24-Trihydroxy-5beta-cholestanoyl-CoA ⇌ H+ + NADH + 3alpha,7alpha-Dihydroxy-5beta-24-oxocholestanoyl-CoA in the cytosol. 3alpha,7alpha,24-trihydroxy-5beta-cholestanoyl-CoA:NAD+ oxidoreductase (EC 1.1.1.35), encoded by NZ_CP004372_1_2295859_2297715 or NZ_CP004372_1_3503063_3505222. KEGG R04810; MetaNetX MNXR109134.
- CoA + 3alpha,7alpha-Dihydroxy-5beta-24-oxocholestanoyl-CoA → Propionyl-CoA + Chenodeoxyglycocholoyl-CoA in the cytosol. acetyl-CoA C-acyltransferase, putative / 3-ketoacyl-CoA thiolase, putative (EC 2.3.1.9, 2.3.1.16), encoded by NZ_CP004372_1_2277660_2278862.
- Propionyl-CoA + Choloyl-CoA ⇌ CoA + 3alpha,7alpha,12alpha-Trihydroxy-5beta-24-oxocholestanoyl-CoA in the cytosol. 3alpha,7alpha,12alpha-trihydroxy-5beta-cholanoyl-CoA:propanoyl-CoA C-acyltransferase (EC 2.3.1.176, 2.3.1.154), encoded by NZ_CP004372_1_2277660_2278862 or NZ_CP004372_1_3500904_3502112. KEGG R03719; MetaNetX MNXR108369.
- NAD + 3alpha,7alpha,12alpha,24-Tetrahydroxy-5beta-cholestanoyl-CoA ⇌ H+ + NADH + 3alpha,7alpha,12alpha-Trihydroxy-5beta-24-oxocholestanoyl-CoA in the cytosol. 3alpha,7alpha,12alpha,24-tetrahydroxy-5beta-cholestanoyl-CoA:NAD+ oxidoreductase (EC 1.1.1.35), encoded by NZ_CP004372_1_2295859_2297715 or NZ_CP004372_1_3503063_3505222. KEGG R04812; MetaNetX MNXR109136.
- NAD + (24R,25R)-3alpha,7alpha,12alpha,24-Tetrahydroxy-5beta-cholestan-26- oyl-CoA ⇌ H+ + NADH + 3alpha,7alpha,12alpha-Trihydroxy-5beta-24-oxocholestanoyl-CoA in the cytosol. 3alpha,7alpha,12alpha,24-tetrahydroxy-5beta-cholestanoyl-CoA:NAD+ oxidoreductase (EC 1.1.1.35), encoded by NZ_CP004372_1_2295859_2297715 or NZ_CP004372_1_3503063_3505222.
- Propionyl-CoA + 4,8,12-Trimethyltridecanoyl-CoA ⇌ CoA + 3-Oxopristanoyl-CoA in the cytosol. 4,8,12-Trimethyltridecanoyl-CoA:propanoyl-CoA C2-4,8,12-trimethyltridecanoyltransferase (EC 2.3.1.176, 2.3.1.154), encoded by NZ_CP004372_1_2277660_2278862 or NZ_CP004372_1_3500904_3502112. KEGG R05330; MetaNetX MNXR109488.
- Propionyl-CoA + Chenodeoxycholoyl-CoA ⇌ CoA + 3alpha,7alpha-Dihydroxy-5beta-24-oxocholestanoyl-CoA in the cytosol. Propanoyl-CoA:acetyl-CoA C-acyltransferase (EC 2.3.1.176, 2.3.1.154), encoded by NZ_CP004372_1_2277660_2278862 or NZ_CP004372_1_3500904_3502112. KEGG R04811; MetaNetX MNXR109135.
- NAD + (Hydroxymethylphenyl)succinyl-CoA ⇌ H+ + NADH + Benzoylsuccinyl-CoA in the cytosol. (3S)-3-Hydroxyacyl-CoA:NAD+ oxidoreductase (EC 1.1.1.35), encoded by NZ_CP004372_1_2295859_2297715 or NZ_CP004372_1_3503063_3505222. KEGG R05575; MetaNetX MNXR109693.
- H+ + NADH + 3-Oxoadipyl-CoA → NAD + (3S)-3-Hydroxyadipyl-CoA in the cytosol. (S)-3-hydroxyacyl-CoA:NAD+ oxidoreductase (EC 1.1.1.35), encoded by NZ_CP004372_1_2295859_2297715 or NZ_CP004372_1_3503063_3505222. KEGG R06941; MetaNetX MNXR100555.
- NAD + 3-Hydroxy-5-methylhex-4-enoyl-CoA ⇌ H+ + NADH + 5-Methyl-3-oxo-4-hexenoyl-CoA in the cytosol. 3-hydroxy-5-methylhex-4-enoyl-CoA:NAD+ oxidoreductase (EC 1.1.1.35), encoded by NZ_CP004372_1_2295859_2297715 or NZ_CP004372_1_3503063_3505222. KEGG R08094; MetaNetX MNXR111673.
- NAD + (S)-3-Hydroxyoctadecanoyl-CoA → H+ + NADH + 3-Oxostearoyl-CoA in the cytosol. 3-hydroxyacyl-CoA dehydrogenase (3-oxooctadecanoyl-CoA) (EC 1.1.1.35), encoded by NZ_CP004372_1_2295859_2297715 or NZ_CP004372_1_3503063_3505222.
- CoA + 3-Oxostearoyl-CoA → H+ + Acetyl-CoA + Palmitoyl-CoA in the cytosol. 3-ketoacyl-CoA thiolase (EC 2.3.1.9, 2.3.1.16), encoded by NZ_CP004372_1_2277660_2278862.
- NAD + (2R)-3-hydroxy-2-methylpropanoate ⇌ H+ + NADH + (2S)-2-methyl-3-oxopropanoate in the cytosol. 3-Hydroxy-2-methylpropanoate:NAD+ oxidoreductase (EC 1.1.1.35), encoded by NZ_CP004372_1_2295859_2297715 or NZ_CP004372_1_3503063_3505222.